Methane metabolism; rn01100 Metabolic pathways; rn01120 Microbial metabolism in diverse environments in an organism or community that the file does not name
Subsystem of Model Exported from COBRA Toolbox (Sami990/Methanogens), a genome-scale metabolic model of an organism or community that the file does not name. It holds 4 reactions.

reaction | equation | compartment | EC | gene rule | PMID
hydrogen:coenzyme F420 oxidoreductase | Hydrogen; H2 + Coenzyme F420; Oxidized coenzyme F420; Coenzyme gamma-F420-2 ⇌ Reduced coenzyme F420 | cytoplasm | 1.12.98.1 | - | -
5,10-methylenetetrahydromethanopterin:glycine hydroxymethyltransferase | L-Serine; L-2-Amino-3-hydroxypropionic acid; L-3-Hydroxy-alanine; Serine + 5,6,7,8-Tetrahydromethanopterin; H4MPT; THMPT; Tetrahydromethanopterin ⇌ H2O; Water + Glycine; Aminoacetic acid; Gly + 5,10-Methylenetetrahydromethanopterin; N5,N10-Methylenetetrahydromethanopterin | cytoplasm | 2.1.2.1 | - | -
GTP:phosphoenolpyruvate guanylyltransferase | GTP; Guanosine 5'-triphosphate + Phosphoenolpyruvate; Phosphoenolpyruvic acid; PEP ⇌ Diphosphate; Diphosphoric acid; Pyrophosphate; Pyrophosphoric acid; PPi + Enolpyruvoyl-2-diphospho-5'-guanosine | cytoplasm | 2.7.7.105 | - | -
enolpyruvoyl-2-diphospho-5'-guanosine:7,8-didemethyl-8-hydroxy-5-deazariboflavin 2-phosphoenolpyruvate transferase | 7,8-Didemethyl-8-hydroxy-5-deazariboflavin + Enolpyruvoyl-2-diphospho-5'-guanosine ⇌ GMP; Guanosine 5'-phosphate; Guanosine monophosphate; Guanosine 5'-monophosphate; Guanylic acid + Dehydro coenzyme F420-0; Dehydro factor 420-0; 7,8-Didemethyl-8-hydroxy-5-deazariboflavin 5'-(1-carboxyvinyl)phosphate; 2-{[5-Deoxy-5-(8-hydroxy-2,4-dioxopyrimidino[4,5-b]quinolin-10(2H)-yl)-L-ribityloxy]hydroxyphosphoryloxy}prop-2-enoate | cytoplasm | 2.7.8.28 | - | -